Vitamin B6 metabolism in Homo sapiens
Subsystem of Puniya2021 - Naive CD4+ T cell metabolic model (tkn-tub/bioelectrodynamics), a genome-scale metabolic model of Homo sapiens. It holds 7 reactions and 2 genes.

reaction | equation | compartment | EC | gene rule | PMID
PYDAMK: Pyridoxamine Kinase | ATP + Pyridoxamine -> ADP + H+ + Pyridoxamine 5-Phosphate | cytoplasm | 2.7.1.35 | PDXK | -
PYAM5POr: Pyridoxamine 5'-Phosphate Oxidase | H2O + Oxygen + Pyridoxamine 5-Phosphate -> Hydrogen Peroxide + Ammonium + Pyridoxal 5-Phosphate | cytoplasm | 1.4.3.5 | PNPO | 6380540
PYDXNK: Pyridoxine Kinase | ATP + Pyridoxine -> ADP + H+ + Pyridoxine 5-Phosphate | cytoplasm | 2.7.1.35 | PDXK | -
PDX5PO: Pyridoxine 5'-Phosphate Oxidase | Oxygen + Pyridoxine 5-Phosphate -> Hydrogen Peroxide + Pyridoxal 5-Phosphate | cytoplasm | 1.4.3.5 | PNPO | -
r0388: Pyridoxamine:Oxygen Oxidoreductase (Deaminating) | H2O + Oxygen + Pyridoxamine -> Hydrogen Peroxide + Ammonium + Pyridoxal | cytoplasm | 1.4.3.5 | PNPO | -
PYDXK: Pyridoxal Kinase | ATP + Pyridoxal -> ADP + H+ + Pyridoxal 5-Phosphate | cytoplasm | 2.7.1.35 | PDXK | -
r0389: Pyridoxine:Oxygen Oxidoreductase (Deaminating) | Oxygen + Pyridoxine -> Hydrogen Peroxide + Pyridoxal | cytoplasm | 1.1.3.12 | PNPO | -